Cardiolipin Biosynthesis CL(22:6(4Z,7Z,10Z,13Z,16Z,19Z)/18:1(9Z)/22:6(4Z,7Z,10Z,13Z,16Z,19Z)/16:0) (SMP0241778)

Organism: Homo sapiens
Category: Metabolite Pathway / Metabolic

Description
Cardiolipin (CL) is an important component of the inner mitochondrial membrane where it constitutes about 20% of the total lipid composition. It is essential for the optimal function of numerous enzymes that are involved in mitochondrial energy metabolism (Wikipedia). Cardiolipin biosynthesis occurs mainly in the mitochondria, but there also exists an alternative synthesis route for CDP-diacylglycerol that takes place in the endoplasmic reticulum. This second route may supplement this pathway. All membrane-localized enzymes are coloured dark green in the image. First, dihydroxyacetone phosphate (or glycerone phosphate) from glycolysis is used by the cytosolic enzyme glycerol-3-phosphate dehydrogenase [NAD(+)] to synthesize sn-glycerol 3-phosphate. Second, the mitochondrial outer membrane enzyme glycerol-3-phosphate acyltransferase esterifies an acyl-group to the sn-1 position of sn-glycerol 3-phosphate to form 1-acyl-sn-glycerol 3-phosphate (lysophosphatidic acid or LPA). Third, the enzyme 1-acyl-sn-glycerol-3-phosphate acyltransferase converts LPA into phosphatidic acid (PA or 1,2-diacyl-sn-glycerol 3-phosphate) by esterifying an acyl-group to the sn-2 position of the glycerol backbone. PA is then transferred to the inner mitochondrial membrane to continue cardiolipin synthesis. Fourth, magnesium-dependent phosphatidate cytidylyltransferase catalyzes the conversion of PA into CDP-diacylglycerol. Fifth, CDP-diacylglycerol--glycerol-3-phosphate 3-phosphatidyltransferase synthesizes phosphatidylglycerophosphate (PGP). Sixth, phosphatidylglycerophosphatase and protein-tyrosine phosphatase dephosphorylates PGP to form phosphatidylglycerol (PG). Last, cardiolipin synthase catalyzes the synthesis of cardiolipin by transferring a phosphatidyl group from a second CDP-diacylglycerol to PG. It requires a divalent metal cation cofactor.

Reactions among these elements
1. Dihydroxyacetone phosphate + NADH => Glycerol 3-phosphate + NAD; catalyst: Glycerol-3-phosphate dehydrogenase [NAD(+)], cytoplasmic (GPD1)
2. Docosahexaenoyl-CoA + Glycerol 3-phosphate => Coenzyme A + LysoPA(22:6(4Z,7Z,10Z,13Z,16Z,19Z)/0:0); catalyst: Glycerol-3-phosphate acyltransferase (GPAM)
3. LysoPA(22:6(4Z,7Z,10Z,13Z,16Z,19Z)/0:0) + Oleoyl-CoA => PA(22:6(4Z,7Z,10Z,13Z,16Z,19Z)/18:1(9Z)) + Coenzyme A; catalyst: 1-Acyl-sn-glycerol-3-phosphate acyltransferase epsilon (AGPAT5)
4. Cytidine triphosphate + PA(22:6(4Z,7Z,10Z,13Z,16Z,19Z)/18:1(9Z)) => Pyrophosphate + CDP-DG(22:6(4Z,7Z,10Z,13Z,16Z,19Z)/18:1(9Z)); catalyst: Phosphatidate cytidylyltransferase 2 (CDS2)
5. CDP-DG(22:6(4Z,7Z,10Z,13Z,16Z,19Z)/18:1(9Z)) + Glycerol 3-phosphate => PGP(22:6(4Z,7Z,10Z,13Z,16Z,19Z)/18:1(9Z)) + Cytidine monophosphate; catalyst: CDP-diacylglycerol--glycerol-3-phosphate 3-phosphatidyltransferase, mitochondrial (PGS1)

Proteins
Glycerol-3-phosphate dehydrogenase [NAD(+)], cytoplasmic (GPD1, P21695); 1-Acyl-sn-glycerol-3-phosphate acyltransferase epsilon (AGPAT5, Q9NUQ2); Phosphatidate cytidylyltransferase 2 (CDS2, O95674); CDP-diacylglycerol--glycerol-3-phosphate 3-phosphatidyltransferase, mitochondrial (PGS1, Q32NB8); Phosphatidylglycerophosphatase and protein-tyrosine phosphatase 1 (PTPMT1, Q8WUK0); Cardiolipin synthase (CRLS1, Q9UJA2); Glycerol-3-phosphate acyltransferase

Genes in the diagram
GPAM

Metabolites
CDP-DG(22:6(4Z,7Z,10Z,13Z,16Z,19Z)/16:0); CDP-DG(22:6(4Z,7Z,10Z,13Z,16Z,19Z)/18:1(9Z)); Coenzyme A; Cytidine monophosphate; Cytidine triphosphate; Dihydroxyacetone phosphate; Docosahexaenoyl-CoA; Glycerol 3-phosphate; Hydrogen Ion; LysoPA(22:6(4Z,7Z,10Z,13Z,16Z,19Z)/0:0); NAD; NADH; Oleoyl-CoA; PA(22:6(4Z,7Z,10Z,13Z,16Z,19Z)/18:1(9Z)); PG(16:0/16:0); PGP(22:6(4Z,7Z,10Z,13Z,16Z,19Z)/18:1(9Z)); Phosphate; Pyrophosphate; Water

References
PMID 16678169, PMID 21173190, PMID 22409430, PMID 16460752, PMID 24549054, PMID 7772607, PMID 14702039, PMID 17974005